Achromobacter xylosoxidans GCA_032703345.1 (cristalzucsd/Achromobacter_xylosoxidans): Inorganic Ion Transport and Metabolism
Organism: Achromobacter xylosoxidans
72 reactions and 49 genes.
The model file names no subsystems; reactions are grouped by the subsystem or pathway that their identifiers have in BiGG, VMH, KEGG or MetaCyc, so a group may be only a fragment of its pathway.

reaction | equation | compartment | EC | gene rule | PMID
H2SO: Hydrogen sulfide oxidation | 2 O2 + Hydrogen sulfide → 2 H+ + Sulfate | cytoplasm | - | - | -
O2tpp: O2 transport via diffusion (periplasm) | O2 [periplasm] ⇌ O2 [cytoplasm] | several | - | none (spontaneous) | -
FEENTERtex: Enterochelin transport (secretion periplasm) | H+ [periplasm] + Enterochelin [periplasm] → H+ [cytoplasm] + Enterochelin [extracellular] | several | - | G_WOB74451__46__1 [WOB74451.1] | -
FEENTERexs: Enterobactin Fe(III) binding (spontaneous) | Iron (Fe3+) + Enterochelin → Fe-enterobactin | extracellular | - | none (spontaneous) | -
NOtpp: NO transport (diffusion) | Nitric oxide [periplasm] ⇌ Nitric oxide [cytoplasm] | several | - | none (spontaneous) | -
N2Otpp: Nitrious oxide transport (diffusion) | Nitrous oxide [periplasm] ⇌ Nitrous oxide [cytoplasm] | several | - | none (spontaneous) | -
FECRMexs: Ferrichrome Fe(III)-loading reaction (spontaneous) | Ferrichrome minus Fe(III) + Iron (Fe3+) → Ferrichrome | extracellular | - | none (spontaneous) | -
ARBTNexs: Aerobactin Fe-loading reaction (spontaneous) | Aerobactin minus Fe3 + Iron (Fe3+) → Aerobactin | extracellular | - | none (spontaneous) | -
FEOXAMexs: Ferroxamine Fe3-loading reaction (spontaneous) | Iron (Fe3+) + Ferroxamine minus Fe(3) → Generic ferrioxamine-Fe-III | extracellular | - | none (spontaneous) | -
FE3HOXexs: Fe(III) hydroxamate Fe-loading reaction (spontaneaous) | Iron (Fe3+) + Fe(III)hydoxamate, unloaded → Fe(III)hydroxamate | extracellular | - | none (spontaneous) | -
CPGNexs: Coprogen Fe-loading reaction (spontaneaous) | Coprogen unloaded (no Fe(III)) + Iron (Fe3+) → Coprogen | extracellular | - | none (spontaneous) | -
NH4tpp: Ammonia reversible transport (periplasm) | Ammonium [periplasm] ⇌ Ammonium [cytoplasm] | several | - | G_WOB76026__46__1 [WOB76026.1] | -
NO3t7pp: Nitrate transport in via nitrite antiport (periplasm) | Nitrate [periplasm] + Nitrite [cytoplasm] → Nitrite [periplasm] + Nitrate [cytoplasm] | several | - | G_WOB70921__46__1 [WOB70921.1] or G_WOB70920__46__1 [WOB70920.1] | -
TUNGSabcpp: Tungstate transport via ABC system (periplasm) | ATP [cytoplasm] + Tungstate [periplasm] + H2O [cytoplasm] → H+ [cytoplasm] + ADP [cytoplasm] + Phosphate [cytoplasm] + Tungstate [cytoplasm] | several | 3.6.3.55 | G_WOB72311__46__1 [WOB72311.1] and G_WOB72310__46__1 [WOB72310.1] and G_WOB72309__46__1 [WOB72309.1] | -
MOBDabcpp: Molybdate transport via ABC system (periplasm) | ATP [cytoplasm] + Molybdate [periplasm] + H2O [cytoplasm] → H+ [cytoplasm] + ADP [cytoplasm] + Phosphate [cytoplasm] + Molybdate [cytoplasm] | several | 3.6.3.29 | G_WOB72311__46__1 [WOB72311.1] and G_WOB72310__46__1 [WOB72310.1] and G_WOB72309__46__1 [WOB72309.1] | -
MG2uabcpp: Magnesium (Mg+2) ABC transporter (ubtake, periplasm) | ATP [cytoplasm] + Magnesium [periplasm] + H2O [cytoplasm] → H+ [cytoplasm] + Magnesium [cytoplasm] + ADP [cytoplasm] + Phosphate [cytoplasm] | several | 3.6.3.2 | G_WOB74981__46__1 [WOB74981.1] | -
MG2t3_2pp: Magnesium (Mg+2) transport in/out via proton antiport (periplasm) | 2 H+ [cytoplasm] + Magnesium [periplasm] ⇌ 2 H+ [periplasm] + Magnesium [cytoplasm] | several | - | - | -
SO2tpp: SO2 transport via diffusion (periplasm) | Sulfur dioxide [periplasm] ⇌ Sulfur dioxide [cytoplasm] | several | - | none (spontaneous) | -
SO4t2pp: Sulfate transport in via proton symport (periplasm to cytoplasm) | H+ [periplasm] + Sulfate [periplasm] → H+ [cytoplasm] + Sulfate [cytoplasm] | several | - | - | -
CAt6pp: Calcium / sodium antiporter (1:1) | Sodium [periplasm] + Calcium [cytoplasm] ⇌ Calcium [periplasm] + Sodium [cytoplasm] | several | - | - | -
MG2tpp: Magnesium (+2) transport in via diffusion | Magnesium [periplasm] → Magnesium [cytoplasm] | several | - | G_WOB74803__46__1 [WOB74803.1] | -
CLt3_2pp: Chloride transport out via proton antiport (2:1) (periplasm) | H+ [cytoplasm] + 2 Chloride [periplasm] → H+ [periplasm] + 2 Chloride [cytoplasm] | several | - | G_WOB73880__46__1 [WOB73880.1] | -
FE3DCITexs: Dicitrate Fe(III) binding (spontaneous) | 2 Citrate + Iron (Fe3+) → Fe(III)dicitrate | extracellular | - | none (spontaneous) | -
PIt2rpp: Phosphate reversible transport via symport (periplasm) | H+ [periplasm] + Phosphate [periplasm] → H+ [cytoplasm] + Phosphate [cytoplasm] | several | - | G_WOB72594__46__1 [WOB72594.1] | -
CLtipp: Chloride ion transport in via diffusion (periplasm) | Chloride [periplasm] → Chloride [cytoplasm] | several | - | G_WOB73880__46__1 [WOB73880.1] | -
PItpp: Phosphate export via facillated diffusion (periplasm) | Phosphate [cytoplasm] → Phosphate [periplasm] | several | - | G_WOB75595__46__1 [WOB75595.1] | -
TSULabcpp: Thiosulfate transport via ABC system (periplasm) | ATP [cytoplasm] + H2O [cytoplasm] + Thiosulfate [periplasm] → H+ [cytoplasm] + ADP [cytoplasm] + Phosphate [cytoplasm] + Thiosulfate [cytoplasm] | several | 3.6.3.25 | G_WOB75542__46__1 [WOB75542.1] | -
SULabcpp: Sulfate transport via ABC system (periplasm) | ATP [cytoplasm] + H2O [cytoplasm] + Sulfate [periplasm] → H+ [cytoplasm] + ADP [cytoplasm] + Phosphate [cytoplasm] + Sulfate [cytoplasm] | several | 3.6.3.25 | G_WOB75542__46__1 [WOB75542.1] | -
AMPNTAT: Aminoalkylphosphonate N-acetyltransferase | Acetyl-CoA + Aminomethylphosphonate → 2-N-acetamidomethylphosphonate + CoA | cytoplasm | - | G_WOB76478__46__1 [WOB76478.1] | -
FE3DCITR5: Ferric-dicitrate reductase via nadph | 2 Fe(III)dicitrate + NADPH → H+ + 2 Fe2+ + NADP+ + 4 Citrate | cytoplasm | - | G_WOB73396__46__1 [WOB73396.1] | -
FE2t3pp: Iron (Fe+2) transport out via proton antiport (periplasm) | H+ [periplasm] + Fe2+ [cytoplasm] → Fe2+ [periplasm] + H+ [cytoplasm] | several | - | G_WOB71032__46__1 [WOB71032.1] | -
FEROpp: Ferroxidase | 4 Fe2+ + 4 H+ + O2 → 2 H2O + 4 Iron (Fe3+) | periplasm | 1.16.3.1 | G_WOB74061__46__1 [WOB74061.1] | -
FE3abcpp: Iron (III) transport via ABC system (periplasm to cytoplasm) | ATP [cytoplasm] + H2O [cytoplasm] + Iron (Fe3+) [periplasm] → H+ [cytoplasm] + ADP [cytoplasm] + Phosphate [cytoplasm] + Iron (Fe3+) [cytoplasm] | several | 3.6.3.30 | - | -
FE2tpp: Iron (+2) transport in via permease (no H+) | Fe2+ [periplasm] → Fe2+ [cytoplasm] | several | - | G_WOB73061__46__1 [WOB73061.1] | -
FE2t2pp: Iron (II) transport in via proton symport (periplasm) | Fe2+ [periplasm] + H+ [periplasm] → H+ [cytoplasm] + Fe2+ [cytoplasm] | several | - | G_WOB71528__46__1 [WOB71528.1] or G_WOB76834__46__1 [WOB76834.1] | -
PIuabcpp: Phosphate transport via ABC system (uptake, periplasm) | ATP [cytoplasm] + H2O [cytoplasm] + Phosphate [periplasm] → H+ [cytoplasm] + ADP [cytoplasm] + 2 Phosphate [cytoplasm] | several | 3.6.3.27 | G_WOB72478__46__1 [WOB72478.1] and G_WOB72480__46__1 [WOB72480.1] and G_WOB72479__46__1 [WOB72479.1] and G_WOB72477__46__1 [WOB72477.1] | -
NAt3_2pp: Sodium proton antiporter (H:NA is 2) (periplasm) | 2 H+ [periplasm] + Sodium [cytoplasm] → 2 H+ [cytoplasm] + Sodium [periplasm] | several | - | G_WOB73635__46__1 [WOB73635.1] | -
CYANSTpp: Cyanide sulfurtransferase (periplasmic) | Hydrogen cyanide + Thiosulfate → Thiocyanate + H+ + Sulfite | periplasm | 2.8.1.1 | G_WOB75599__46__1 [WOB75599.1] | -
DHBSZ3FEabcpp: 23dhbsz3 Fe III transport via ABC system periplasm | ATP [cytoplasm] + H2O [cytoplasm] + 2-3-dihydroxybenzoylserine trimer-Fe-III [periplasm] → H+ [cytoplasm] + ADP [cytoplasm] + Phosphate [cytoplasm] + 2-3-dihydroxybenzoylserine trimer-Fe-III [cytoplasm] | several | - | G_WOB72720__46__1 [WOB72720.1] and G_WOB76914__46__1 [WOB76914.1] and G_WOB76913__46__1 [WOB76913.1] and G_WOB76912__46__1 [WOB76912.1] | -
FE3DHBZS3R: Fe(III)-(2,3-dihydroxybenzoylserine)3 reductase via NADPH | NADPH + 2 2-3-dihydroxybenzoylserine trimer-Fe-III → 3 H+ + 2 Fe2+ + NADP+ + 2 2-3-dihydroxybenzoylserine trimer | cytoplasm | - | G_WOB73396__46__1 [WOB73396.1] | -
FECRMabcpp: Ferrichrome transport via ABC system (periplasm) | ATP [cytoplasm] + Ferrichrome [periplasm] + H2O [cytoplasm] → H+ [cytoplasm] + ADP [cytoplasm] + Phosphate [cytoplasm] + Ferrichrome [cytoplasm] | several | 3.6.3.34 | G_WOB72720__46__1 [WOB72720.1] and G_WOB76914__46__1 [WOB76914.1] and G_WOB76913__46__1 [WOB76913.1] | -
FE3DCITabcpp: Iron transport from ferric-dicitrate via ABC system (periplasm) | ATP [cytoplasm] + H2O [cytoplasm] + Fe(III)dicitrate [periplasm] → H+ [cytoplasm] + ADP [cytoplasm] + Phosphate [cytoplasm] + Iron (Fe3+) [cytoplasm] + 2 Citrate [cytoplasm] | several | - | G_WOB76914__46__1 [WOB76914.1] and G_WOB72720__46__1 [WOB72720.1] | -
FE3HOXabcpp: Ferric-dicitrate transport via ABC system (periplasm) | ATP [cytoplasm] + H2O [cytoplasm] + Fe(III)hydroxamate [periplasm] → H+ [cytoplasm] + ADP [cytoplasm] + Phosphate [cytoplasm] + Fe(III)hydroxamate [cytoplasm] | several | - | G_WOB72720__46__1 [WOB72720.1] and G_WOB76914__46__1 [WOB76914.1] | -
FEENTERabcpp: Fe-enterobactin transport via ABC system (periplasm) | ATP [cytoplasm] + H2O [cytoplasm] + Fe-enterobactin [periplasm] → H+ [cytoplasm] + ADP [cytoplasm] + Phosphate [cytoplasm] + Fe-enterobactin [cytoplasm] | several | 3.6.3.34 | (G_WOB72720__46__1 [WOB72720.1] and G_WOB76914__46__1 [WOB76914.1] and G_WOB76913__46__1 [WOB76913.1]) or G_WOB76912__46__1 [WOB76912.1] | -
FEENTERR4: Fe-enterobactin reduction via nadph | NADPH + 2 Fe-enterobactin → H+ + 2 Fe2+ + NADP+ + 2 Enterochelin | cytoplasm | - | G_WOB73396__46__1 [WOB73396.1] | -
CU1abcpp: Copper (Cu +1) ABC transporter (periplasm) | ATP [cytoplasm] + H2O [cytoplasm] + Cu+ [cytoplasm] → H+ [cytoplasm] + ADP [cytoplasm] + Phosphate [cytoplasm] + Cu+ [periplasm] | several | 3.6.3.54 | G_WOB76580__46__1 [WOB76580.1] | -
HG2abcpp: Mercury (Hg+2) ABC transporter (periplasm) | Mercury charged 2 [cytoplasm] + ATP [cytoplasm] + H2O [cytoplasm] → H+ [cytoplasm] + ADP [cytoplasm] + Phosphate [cytoplasm] + Mercury charged 2 [periplasm] | several | - | G_WOB76580__46__1 [WOB76580.1] | -
HG2t3pp: Mercury (Hg+2) transport out via proton antiport (periplasm) | H+ [periplasm] + Mercury charged 2 [cytoplasm] → H+ [cytoplasm] + Mercury charged 2 [periplasm] | several | - | G_WOB71032__46__1 [WOB71032.1] | -
NAt3pp: Sodium transport out via proton antiport (cytoplasm to periplasm) | H+ [periplasm] + Sodium [cytoplasm] → H+ [cytoplasm] + Sodium [periplasm] | several | - | G_WOB71938__46__1 [WOB71938.1] | -
CA2t3pp: Calcium (Ca+2) transport out via proton antiport (periplasm) | H+ [periplasm] + Calcium [cytoplasm] → Calcium [periplasm] + H+ [cytoplasm] | several | - | G_WOB71938__46__1 [WOB71938.1] | -
AGt3: Silver transport out via proton antiport | H+ [extracellular] + Silver [cytoplasm] → Silver [extracellular] + H+ [cytoplasm] | several | - | G_WOB73695__46__1 [WOB73695.1] and G_WOB74198__46__1 [WOB74198.1] and G_WOB75272__46__1 [WOB75272.1] | -
Kt2pp: Potassium transport in via proton symport (periplasm) | H+ [periplasm] + Potassium [periplasm] → H+ [cytoplasm] + Potassium [cytoplasm] | several | - | G_WOB73533__46__1 [WOB73533.1] or G_WOB73534__46__1 [WOB73534.1] | -
Kt3pp: Potassium transport out via proton antiport (periplasm) | H+ [periplasm] + Potassium [cytoplasm] → H+ [cytoplasm] + Potassium [periplasm] | several | - | G_WOB71938__46__1 [WOB71938.1] or G_WOB75194__46__1 [WOB75194.1] | -
Kabcpp: Potassium ABC transporter (periplasm) | ATP [cytoplasm] + H2O [cytoplasm] + Potassium [periplasm] → H+ [cytoplasm] + ADP [cytoplasm] + Phosphate [cytoplasm] + Potassium [cytoplasm] | several | 3.6.3.10, 3.6.3.12 | G_WOB75156__46__1 [WOB75156.1] and G_WOB76983__46__1 [WOB76983.1] and (G_WOB75157__46__1 [WOB75157.1] or G_WOB75157__46__1 [WOB75157.1]) | -
NI2uabcpp: Nickel transport via ABC system (uptake, periplasm) | ATP [cytoplasm] + Nickel [periplasm] + H2O [cytoplasm] → H+ [cytoplasm] + Nickel [cytoplasm] + ADP [cytoplasm] + Phosphate [cytoplasm] | several | 3.6.3.24 | G_WOB74981__46__1 [WOB74981.1] | -
NI2abcpp: Nickle (Ni+2) ABC transporter (periplasm) | Nickel [cytoplasm] + ATP [cytoplasm] + H2O [cytoplasm] → H+ [cytoplasm] + ADP [cytoplasm] + Phosphate [cytoplasm] + Nickel [periplasm] | several | 3.6.3.24 | G_WOB76580__46__1 [WOB76580.1] | -
NI2tpp: Nickel (+2) transport in via permease (no H+) | Nickel [periplasm] → Nickel [cytoplasm] | several | - | G_WOB72031__46__1 [WOB72031.1] | -
NI2t3pp: Nickle (Ni+2) transport out via proton antiport (periplasm) | Nickel [cytoplasm] + H+ [periplasm] → H+ [cytoplasm] + Nickel [periplasm] | several | - | G_WOB71032__46__1 [WOB71032.1] or G_WOB75507__46__1 [WOB75507.1] | -
CU2abcpp: Copper (Cu+2) ABC transporter (periplasm) | ATP [cytoplasm] + Copper [cytoplasm] + H2O [cytoplasm] → Copper [periplasm] + H+ [cytoplasm] + ADP [cytoplasm] + Phosphate [cytoplasm] | several | 3.6.3.4 | G_WOB76580__46__1 [WOB76580.1] or G_WOB76291__46__1 [WOB76291.1] or G_WOB72106__46__1 [WOB72106.1] or G_WOB72282__46__1 [WOB72282.1] | -
CU2tpp: Copper transport in via permease (no H+) | Copper [periplasm] → Copper [cytoplasm] | several | - | G_WOB73061__46__1 [WOB73061.1] | -
CD2abcpp: Cadmium (Cd+2) ABC transporter (periplasm) | Cadmium [cytoplasm] + ATP [cytoplasm] + H2O [cytoplasm] → H+ [cytoplasm] + Cadmium [periplasm] + ADP [cytoplasm] + Phosphate [cytoplasm] | several | 3.6.3.46, 3.6.3.3 | G_WOB76291__46__1 [WOB76291.1] or G_WOB76580__46__1 [WOB76580.1] | -
CD2tpp: Cadmium (+2) transport in via permease (no H+) | Cadmium [periplasm] → Cadmium [cytoplasm] | several | - | G_WOB73061__46__1 [WOB73061.1] | -
CD2t3pp: Cadmium (Cd+2) transport out via proton antiport (periplasm) | Cadmium [cytoplasm] + H+ [periplasm] → H+ [cytoplasm] + Cadmium [periplasm] | several | - | G_WOB75507__46__1 [WOB75507.1] | -
ZN2tpp: Zinc transport in via permease (no H+) | Zinc [periplasm] → Zinc [cytoplasm] | several | - | G_WOB73061__46__1 [WOB73061.1] | -
ZN2abcpp: Zinc (Zn+2) ABC transporter, efflux (periplasm) | Zinc [cytoplasm] + ATP [cytoplasm] + H2O [cytoplasm] → H+ [cytoplasm] + ADP [cytoplasm] + Phosphate [cytoplasm] + Zinc [periplasm] | several | 3.6.3.5 | G_WOB76580__46__1 [WOB76580.1] | -
ZNabcpp: Zinc (Zn+2) transport via ABC system (periplasm) | Zinc [periplasm] + ATP [cytoplasm] + H2O [cytoplasm] → H+ [cytoplasm] + ADP [cytoplasm] + Phosphate [cytoplasm] + Zinc [cytoplasm] | several | 3.6.3.5 | G_WOB73689__46__1 [WOB73689.1] and G_WOB73688__46__1 [WOB73688.1] and G_WOB77161__46__1 [WOB77161.1] | -
ZN2t3pp: Zinc (Zn+2) transport out via proton antiport (periplasm) | H+ [periplasm] + Zinc [cytoplasm] → H+ [cytoplasm] + Zinc [periplasm] | several | - | G_WOB75507__46__1 [WOB75507.1] | -
COBALT2tpp: Cobalt transport in via permease (no H+) | Co2+ [periplasm] → Co2+ [cytoplasm] | several | - | G_WOB72031__46__1 [WOB72031.1] | -
COBALT2abcpp: Cobalt (Co+2) ABC transporter (periplasm) | ATP [cytoplasm] + Co2+ [cytoplasm] + H2O [cytoplasm] → H+ [cytoplasm] + ADP [cytoplasm] + Phosphate [cytoplasm] + Co2+ [periplasm] | several | - | G_WOB76580__46__1 [WOB76580.1] | -
COBALT2t3pp: Cobalt (Co+2) transport out via proton antiport (periplasm) | H+ [periplasm] + Co2+ [cytoplasm] → H+ [cytoplasm] + Co2+ [periplasm] | several | - | G_WOB75507__46__1 [WOB75507.1] | -
MN2tpp: Manganese transport in via permease (no H+) | Manganese [periplasm] → Manganese [cytoplasm] | several | - | G_WOB73061__46__1 [WOB73061.1] | -
MN2t3pp: Manganese (Mn+2) transport out via proton antiport (periplasm) | Manganese [cytoplasm] + H+ [periplasm] → H+ [cytoplasm] + Manganese [periplasm] | several | - | G_WOB75507__46__1 [WOB75507.1] | -

Genes: G_WOB73533__46__1, G_WOB73534__46__1, G_WOB74451__46__1, G_WOB74061__46__1, G_WOB76026__46__1, G_WOB70921__46__1, G_WOB70920__46__1, G_WOB72311__46__1, G_WOB72310__46__1, G_WOB72309__46__1, G_WOB74981__46__1, G_WOB76580__46__1, G_WOB76291__46__1, G_WOB72106__46__1, G_WOB72282__46__1, G_WOB71938__46__1, G_WOB75194__46__1, G_WOB73061__46__1, G_WOB72031__46__1, G_WOB74803__46__1, G_WOB73880__46__1, G_WOB72594__46__1, G_WOB75595__46__1, G_WOB75542__46__1, G_WOB76478__46__1, G_WOB73396__46__1, G_WOB72478__46__1, G_WOB72480__46__1, G_WOB72479__46__1, G_WOB72477__46__1, G_WOB73635__46__1, G_WOB75599__46__1, G_WOB73689__46__1, G_WOB73688__46__1, G_WOB77161__46__1, G_WOB71528__46__1, G_WOB76834__46__1, G_WOB72720__46__1, G_WOB76914__46__1, G_WOB76913__46__1, G_WOB76912__46__1, G_WOB71032__46__1, G_WOB75507__46__1, G_WOB73695__46__1, G_WOB74198__46__1, G_WOB75272__46__1, G_WOB75156__46__1, G_WOB76983__46__1, G_WOB75157__46__1